One subsystem of Generated by homology with MetaCyc database (JunGeng/Microbiota-D3), a genome-scale metabolic model of Eubacterium ventriosum ATCC 27560: 7 reactions and 7 genes.

1. glutamate racemase, EC 5.1.1.3
   L-glutamate ⇌ D-glutamate  (system)
   Genes: murI

2. UDP-N-acetylmuramoylalanine--D-glutamate ligase;UDP-N-acetylmuramoyl-L-alaninemdashD-glutamate ligase, EC 6.3.2.9
   ATP + UDP-N-acetyl-alpha-D-muramoyl-L-alanine + D-glutamate → ADP + H+ + phosphate + UDP-N-acetyl-alpha-D-muramoyl-L-alanyl-D-glutamate  (system)
   Genes: murD

3. UDP-N-acetylmuramoyl-L-alanyl-D-glutamatemdash2,6-diaminopimelate ligase;UDP-N-acetylmuramoyl-L-alanyl-D-glutamate--2,6-diaminopimelate ligase, EC 6.3.2.13
   ATP + meso-diaminopimelate + UDP-N-acetyl-alpha-D-muramoyl-L-alanyl-D-glutamate → ADP + H+ + phosphate + UDP-N-acetyl-alpha-D-muramoyl-L-alanyl-gamma-D-glutamyl-meso-2,6-diaminopimelate  (system)
   Genes: NQ558_RS08200

4. D-alanine-D-alanine ligase;D-alaninemdashD-alanine ligase;D-alanine--D-alanine ligase;D-alanine:D-alanine ligase, EC 6.3.2.4
   ATP + 2 D-alanine → ADP + D-alanyl-D-alanine + H+ + phosphate  (system)
   Genes: NQ558_RS08995

5. UDP-N-acetylglucosamine 1-carboxyvinyltransferase;UDP-N-acetylglucosamine enolpyruvyl transferase, EC 2.5.1.7
   phosphoenolpyruvate + UDP-N-acetyl-alpha-D-glucosamine → phosphate + UDP-N-acetyl-alpha-D-glucosamine-enolpyruvate  (system)
   Genes: NQ558_RS05530

6. UDP-N-acetylenolpyruvylglucosamine reductase;UDP-N-acetylenolpyruvoylglucosamine reductase, EC 1.3.1.98
   NADPH + H+ + UDP-N-acetyl-alpha-D-glucosamine-enolpyruvate → NADP+ + UDP-N-acetyl-alpha-D-muramate  (system)
   Genes: murB

7. UDP-N-acetylmuramatemdashL-alanine ligase;UDP-N-acetylmuramate--L-alanine ligase;UDP-N-acetylmuramoyl--L-alanine ligase, EC 6.3.2.8
   ATP + L-alanine + UDP-N-acetyl-alpha-D-muramate → ADP + UDP-N-acetyl-alpha-D-muramoyl-L-alanine + H+ + phosphate  (system)
   Genes: murC

Genes: murI, NQ558_RS08995, murB, NQ558_RS05530, NQ558_RS08200, murD, murC

Subsystem: UDP-N-acetylmuramoyl-pentapeptide biosynthesis I (meso-diaminopimelate containing)